Murein Recycling in Escherichia coli (genome 562.50519)
Subsystem of BiGGr 562_50519, a genome-scale metabolic model of Escherichia coli (genome 562.50519). It holds 5 reactions and 5 genes.
The model file names no subsystems; reactions are grouped by the subsystem or pathway that their identifiers have in BiGG, VMH, KEGG or MetaCyc, so a group may be only a fragment of its pathway.

reaction | equation | compartment | EC | gene rule | PMID
ACGAMK: N-acetylglucosamine kinase | N-acetyl-D-glucosamine + ATP(4-) => N-acetyl-D-glucosamine 6-phosphate(2-) + ADP(3-) + hydron | cytosol | 2.7.1.59 | EOBHILMK_04327 | -
ALAGLUE: L-alanyl-gamma-glutamate epimerase | L-alanyl-D-glutamate(1-) <=> L-alanyl-L-glutamate(1-) | cytosol | 5.1.1.20 | KHEOGINC_03877 | -
LALGP: L-alanyl-gamma-L-glutamate peptidase | L-alanyl-L-glutamate(1-) + H2O => L-alanine + L-glutamate(1-) | cytosol | 3.4.13.18 | KHEOGINC_00094 | -
ANHMK: 1,6-anhydrous-N-Acetylmuramate kinase | 1,6-anhydro-N-acetyl-beta-muramate + ATP(4-) + H2O => N-acetyl-beta-muramate 6-phosphate + ADP(3-) + hydron | cytosol | - | KHEOGINC_03662 | -
ALAALAD: D-alanine-D-alanine dipeptidase | D-alanyl-D-alanine zwitterion + H2O => 2 D-alanine | cytosol | 3.4.13.22 | GAP | -